# Metabolic pathways - Mesorhizobium sp. WSM1497 (part 4 of 10)
KEGG pathway mesw01100
Organism: Mesorhizobium sp. WSM1497 (Prokaryotes > Bacteria > Alphaproteobacteria > Mesorhizobium)
Derived from the reference map by orthology, which does not show that the pathway is active here.

[beta-Oxidation (module M00087, partly present)]
Step 1: Palmitoyl-CoA <=> trans-Hexadec-2-enoyl-CoA. Palmitoyl-CoA + FAD <=> trans-Hexadec-2-enoyl-CoA + FADH2 (R01279, EC 1.3.8.7, 1.3.8.8). Catalysed by acyl-CoA dehydrogenase: A9K65_002135, A9K65_009555; long-chain-acyl-CoA dehydrogenase: A9K65_032200.
Step 2: trans-Hexadec-2-enoyl-CoA <=> (S)-3-Hydroxyhexadecanoyl-CoA. (S)-3-Hydroxyhexadecanoyl-CoA <=> trans-Hexadec-2-enoyl-CoA + H2O (R04738, EC 4.2.1.17). Catalysed by enoyl-CoA hydratase: A9K65_032375; 3-hydroxyacyl-CoA dehydrogenase / enoyl-CoA hydratase / 3-hydroxybutyryl-CoA epimerase: A9K65_032190.
Step 3: (S)-3-Hydroxyhexadecanoyl-CoA <=> 3-Oxopalmitoyl-CoA. (S)-3-Hydroxyhexadecanoyl-CoA + NAD+ <=> 3-Oxopalmitoyl-CoA + NADH + H+ (R04737, EC 1.1.1.35). Catalysed by 3-hydroxyacyl-CoA dehydrogenase / enoyl-CoA hydratase / 3-hydroxybutyryl-CoA epimerase: A9K65_032190; 3-hydroxyacyl-CoA dehydrogenase: A9K65_005540.
Step 4: 3-Oxopalmitoyl-CoA <=> Tetradecanoyl-CoA + Acetyl-CoA. Reaction R03991. No gene is listed for this step.
Step 5: Tetradecanoyl-CoA <=> trans-Tetradec-2-enoyl-CoA. Tetradecanoyl-CoA + FAD <=> trans-Tetradec-2-enoyl-CoA + FADH2 (R03990, EC 1.3.8.7, 1.3.8.8). Catalysed by acyl-CoA dehydrogenase: A9K65_002135, A9K65_009555; long-chain-acyl-CoA dehydrogenase: A9K65_032200.
Step 6: trans-Tetradec-2-enoyl-CoA <=> (S)-3-Hydroxytetradecanoyl-CoA. (S)-3-Hydroxytetradecanoyl-CoA <=> trans-Tetradec-2-enoyl-CoA + H2O (R04740, EC 4.2.1.17). Catalysed by enoyl-CoA hydratase: A9K65_032375; 3-hydroxyacyl-CoA dehydrogenase / enoyl-CoA hydratase / 3-hydroxybutyryl-CoA epimerase: A9K65_032190.
Step 7: (S)-3-Hydroxytetradecanoyl-CoA <=> 3-Oxotetradecanoyl-CoA. (S)-3-Hydroxytetradecanoyl-CoA + NAD+ <=> 3-Oxotetradecanoyl-CoA + NADH (R04739, EC 1.1.1.35). Catalysed by 3-hydroxyacyl-CoA dehydrogenase / enoyl-CoA hydratase / 3-hydroxybutyryl-CoA epimerase: A9K65_032190; 3-hydroxyacyl-CoA dehydrogenase: A9K65_005540.
Step 8: 3-Oxotetradecanoyl-CoA <=> Lauroyl-CoA + Acetyl-CoA. Reaction R03858. No gene is listed for this step.
Step 9: Lauroyl-CoA <=> 2-trans-Dodecenoyl-CoA. Lauroyl-CoA + FAD <=> 2-trans-Dodecenoyl-CoA + FADH2 (R03857, EC 1.3.8.7, 1.3.8.8). Catalysed by acyl-CoA dehydrogenase: A9K65_002135, A9K65_009555; long-chain-acyl-CoA dehydrogenase: A9K65_032200.
Step 10: 2-trans-Dodecenoyl-CoA <=> (S)-3-Hydroxydodecanoyl-CoA. (S)-3-Hydroxydodecanoyl-CoA <=> 2-trans-Dodecenoyl-CoA + H2O (R04170, EC 4.2.1.17). Catalysed by enoyl-CoA hydratase: A9K65_032375; 3-hydroxyacyl-CoA dehydrogenase / enoyl-CoA hydratase / 3-hydroxybutyryl-CoA epimerase: A9K65_032190.
Step 11: (S)-3-Hydroxydodecanoyl-CoA <=> 3-Oxododecanoyl-CoA. (S)-3-Hydroxydodecanoyl-CoA + NAD+ <=> 3-Oxododecanoyl-CoA + NADH + H+ (R04741, EC 1.1.1.35). Catalysed by 3-hydroxyacyl-CoA dehydrogenase / enoyl-CoA hydratase / 3-hydroxybutyryl-CoA epimerase: A9K65_032190; 3-hydroxyacyl-CoA dehydrogenase: A9K65_005540.
Step 12: 3-Oxododecanoyl-CoA <=> Decanoyl-CoA + Acetyl-CoA. Reaction R04742. No gene is listed for this step.
Step 13: Decanoyl-CoA <=> trans-Dec-2-enoyl-CoA. Decanoyl-CoA + FAD <=> trans-Dec-2-enoyl-CoA + FADH2 (R04754, EC 1.3.8.7, 1.3.8.8). Catalysed by acyl-CoA dehydrogenase: A9K65_002135, A9K65_009555; long-chain-acyl-CoA dehydrogenase: A9K65_032200.
Step 14: trans-Dec-2-enoyl-CoA <=> (S)-Hydroxydecanoyl-CoA. (S)-Hydroxydecanoyl-CoA <=> trans-Dec-2-enoyl-CoA + H2O (R04744, EC 4.2.1.17). Catalysed by enoyl-CoA hydratase: A9K65_032375; 3-hydroxyacyl-CoA dehydrogenase / enoyl-CoA hydratase / 3-hydroxybutyryl-CoA epimerase: A9K65_032190.
Step 15: (S)-Hydroxydecanoyl-CoA <=> 3-Oxodecanoyl-CoA. (S)-Hydroxydecanoyl-CoA + NAD+ <=> 3-Oxodecanoyl-CoA + NADH + H+ (R04743, EC 1.1.1.35). Catalysed by 3-hydroxyacyl-CoA dehydrogenase: A9K65_005540.
Step 16: 3-Oxodecanoyl-CoA <=> Octanoyl-CoA + Acetyl-CoA. Reaction R03778. No gene is listed for this step.
Step 17: Octanoyl-CoA <=> trans-Oct-2-enoyl-CoA. Octanoyl-CoA + FAD <=> trans-Oct-2-enoyl-CoA + FADH2 (R03777, EC 1.3.8.7, 1.3.8.8). Catalysed by acyl-CoA dehydrogenase: A9K65_002135, A9K65_009555; long-chain-acyl-CoA dehydrogenase: A9K65_032200.
Step 18: trans-Oct-2-enoyl-CoA <=> (S)-3-Hydroxyoctanoyl-CoA. (S)-3-Hydroxyoctanoyl-CoA <=> trans-Oct-2-enoyl-CoA + H2O (R04746, EC 4.2.1.17). Catalysed by enoyl-CoA hydratase: A9K65_032375; 3-hydroxyacyl-CoA dehydrogenase / enoyl-CoA hydratase / 3-hydroxybutyryl-CoA epimerase: A9K65_032190.
Step 19: (S)-3-Hydroxyoctanoyl-CoA <=> 3-Oxooctanoyl-CoA. (S)-3-Hydroxyoctanoyl-CoA + NAD+ <=> 3-Oxooctanoyl-CoA + NADH + H+ (R04745, EC 1.1.1.35). Catalysed by 3-hydroxyacyl-CoA dehydrogenase / enoyl-CoA hydratase / 3-hydroxybutyryl-CoA epimerase: A9K65_032190; 3-hydroxyacyl-CoA dehydrogenase: A9K65_005540.
Step 20: 3-Oxooctanoyl-CoA <=> Hexanoyl-CoA + Acetyl-CoA. Reaction R04747. No gene is listed for this step.
Step 21: Hexanoyl-CoA <=> trans-Hex-2-enoyl-CoA. Hexanoyl-CoA + FAD <=> trans-Hex-2-enoyl-CoA + FADH2 (R04751, EC 1.3.8.7, 1.3.8.8). Catalysed by acyl-CoA dehydrogenase: A9K65_002135, A9K65_009555; long-chain-acyl-CoA dehydrogenase: A9K65_032200.
Step 22: trans-Hex-2-enoyl-CoA <=> (S)-Hydroxyhexanoyl-CoA. (S)-Hydroxyhexanoyl-CoA <=> trans-Hex-2-enoyl-CoA + H2O (R04749, EC 4.2.1.17). Catalysed by enoyl-CoA hydratase: A9K65_032375; 3-hydroxyacyl-CoA dehydrogenase / enoyl-CoA hydratase / 3-hydroxybutyryl-CoA epimerase: A9K65_032190.
Step 23: (S)-Hydroxyhexanoyl-CoA <=> 3-Oxohexanoyl-CoA. (S)-Hydroxyhexanoyl-CoA + NAD+ <=> 3-Oxohexanoyl-CoA + NADH + H+ (R04748, EC 1.1.1.35). Catalysed by 3-hydroxyacyl-CoA dehydrogenase / enoyl-CoA hydratase / 3-hydroxybutyryl-CoA epimerase: A9K65_032190; 3-hydroxyacyl-CoA dehydrogenase: A9K65_005540.
Step 24: 3-Oxohexanoyl-CoA <=> Butanoyl-CoA + Acetyl-CoA. Acetyl-CoA + Butanoyl-CoA <=> CoA + 3-Oxohexanoyl-CoA (R01177, EC 2.3.1.9). Catalysed by acetyl-CoA C-acetyltransferase: A9K65_006835, A9K65_027060, A9K65_032195.
Step 25: Butanoyl-CoA <=> Crotonoyl-CoA. Butanoyl-CoA + FAD <=> FADH2 + Crotonoyl-CoA (R01175, EC 1.3.8.7). Catalysed by acyl-CoA dehydrogenase: A9K65_002135, A9K65_009555.
Step 26: Crotonoyl-CoA <=> (S)-3-Hydroxybutanoyl-CoA. (S)-3-Hydroxybutanoyl-CoA <=> Crotonoyl-CoA + H2O (R03026, EC 4.2.1.150, 4.2.1.17). Catalysed by enoyl-CoA hydratase: A9K65_032375; short-chain-enoyl-CoA hydratase: A9K65_009720, A9K65_025685; 3-hydroxyacyl-CoA dehydrogenase / enoyl-CoA hydratase / 3-hydroxybutyryl-CoA epimerase: A9K65_032190.
Step 27: (S)-3-Hydroxybutanoyl-CoA <=> Acetoacetyl-CoA. (S)-3-Hydroxybutanoyl-CoA + NAD+ <=> Acetoacetyl-CoA + NADH + H+ (R01975, EC 1.1.1.35). Catalysed by 3-hydroxyacyl-CoA dehydrogenase / enoyl-CoA hydratase / 3-hydroxybutyryl-CoA epimerase: A9K65_032190; 3-hydroxyacyl-CoA dehydrogenase: A9K65_005540.
Step 28: Acetoacetyl-CoA <=> Acetyl-CoA. 2 Acetyl-CoA <=> CoA + Acetoacetyl-CoA (R00238, EC 2.3.1.9). Catalysed by acetyl-CoA C-acetyltransferase: A9K65_006835, A9K65_027060, A9K65_032195.

[3-Hydroxypropionate bi-cycle (module M00376, partly present)]
Step 1: Acetyl-CoA <=> Malonyl-CoA. Reaction R00742 (A9K65_019145, A9K65_029495, A9K65_007695, A9K65_002270, A9K65_019150, A9K65_029490), as in step 1 of module M00082.
Step 2: Malonyl-CoA <=> 3-Oxopropanoate. Reaction R00740. No gene is listed for this step.
Step 3: 3-Oxopropanoate <=> 3-Hydroxypropanoate. 3-Hydroxypropanoate + NADP+ <=> 3-Oxopropanoate + NADPH + H+ (R09289, EC 1.1.1.-). Catalysed by 3-hydroxy acid dehydrogenase / malonic semialdehyde reductase: A9K65_014195.
Step 4: 3-Hydroxypropanoate <=> 3-Hydroxypropionyl-CoA. Reaction R09286. No gene is listed for this step.
Step 5: 3-Hydroxypropionyl-CoA <=> Propenoyl-CoA. 3-Hydroxypropionyl-CoA <=> Propenoyl-CoA + H2O (R03045, EC 4.2.1.17). Catalysed by enoyl-CoA hydratase: A9K65_032375; 3-hydroxyacyl-CoA dehydrogenase / enoyl-CoA hydratase / 3-hydroxybutyryl-CoA epimerase: A9K65_032190.
Step 6: Propenoyl-CoA <=> Propanoyl-CoA. Propanoyl-CoA + NADP+ <=> Propenoyl-CoA + NADPH + H+ (R00919, EC 1.3.1.-). Catalysed by acrylyl-CoA reductase (NADPH): A9K65_009065.
Step 7: Propanoyl-CoA <=> (S)-Methylmalonyl-CoA. Reaction R01859 (A9K65_023150, A9K65_019730), as in step 1 of module M00741.
Step 8: (S)-Methylmalonyl-CoA <=> (R)-Methylmalonyl-CoA. Reaction R02765 (A9K65_017860), as in step 2 of module M00741.
Step 9: (R)-Methylmalonyl-CoA <=> Succinyl-CoA. Reaction R00833 (A9K65_027030, A9K65_027035), as in step 3 of module M00741.
Step 10: Succinyl-CoA <=> Succinate. Reaction R00406. No gene is listed for this step.
Step 11: Succinate <=> Fumarate. Reaction R02164 (A9K65_005265, A9K65_005270, A9K65_005255, A9K65_005260), as in step 8 of module M00009.
Step 12: Fumarate <=> (S)-Malate. Reaction R01082 (A9K65_030855, A9K65_025590), as in step 9 of module M00009.
Step 13: (S)-Malate <=> L-Malyl-CoA. Reaction R00406. No gene is listed for this step.
Step 14: L-Malyl-CoA <=> Acetyl-CoA + Glyoxylate. Reaction R00473. No gene is listed for this step.
Step 15: From the product of step 6: Propanoyl-CoA <=> L-erythro-3-Methylmalyl-CoA. Reaction R00934. No gene is listed for this step.
Step 16: L-erythro-3-Methylmalyl-CoA <=> 2-Methylfumaryl-CoA. Reaction R05076. No gene is listed for this step.
Step 17: 2-Methylfumaryl-CoA <=> 3-Methylfumaryl-CoA (R09283, EC 5.4.1.3). Catalysed by 2-methylfumaryl-CoA isomerase: A9K65_031180.
Step 18: 3-Methylfumaryl-CoA <=> (3S)-Citramalyl-CoA. 3-Methylfumaryl-CoA + H2O <=> (3S)-Citramalyl-CoA (R09282, EC 4.2.1.153). Catalysed by 3-methylfumaryl-CoA hydratase: A9K65_031200.
Step 19: (3S)-Citramalyl-CoA <=> Acetyl-CoA + Pyruvate. Reaction R00237. No gene is listed for this step.

[Cobalamin biosynthesis, anaerobic, uroporphyrinogen III => sirohydrochlorin => cobyrinate a,c-diamide (module M00924, partly present)]
Step 1: Uroporphyrinogen III <=> Precorrin 2. Reaction R03194 (A9K65_009000, A9K65_017710), as in step 1 of module M00925.
Step 2: Precorrin 2 <=> Sirohydrochlorin. Precorrin 2 + NAD+ <=> Sirohydrochlorin + NADH + H+ (R03947, EC 1.3.1.76). Catalysed by uroporphyrin-III C-methyltransferase / precorrin-2 dehydrogenase / sirohydrochlorin ferrochelatase: A9K65_009000.
Step 3: Sirohydrochlorin <=> Cobalt-sirohydrochlorin. Reaction R05807. No gene is listed for this step.
Step 4: Cobalt-sirohydrochlorin <=> Cobalt-factor III. Cobalt-sirohydrochlorin + S-Adenosyl-L-methionine <=> Cobalt-factor III + S-Adenosyl-L-homocysteine (R05808, EC 2.1.1.151). Catalysed by precorrin-2/cobalt-factor-2 C20-methyltransferase: A9K65_017740.
Step 5: Cobalt-factor III <=> Cobalt-precorrin 4. S-Adenosyl-L-methionine + Cobalt-factor III + Reduced acceptor <=> S-Adenosyl-L-homocysteine + Cobalt-precorrin 4 + Acceptor (R11580, EC 2.1.1.272). Catalysed by precorrin-3B C17-methyltransferase / cobalt-factor III methyltransferase: A9K65_017735.
Step 6: Cobalt-precorrin 4 <=> Cobalt-precorrin 5A. Cobalt-precorrin 4 + S-Adenosyl-L-methionine <=> Cobalt-precorrin 5A + S-Adenosyl-L-homocysteine (R05810, EC 2.1.1.271). Catalysed by precorrin-4/cobalt-precorrin-4 C11-methyltransferase: A9K65_017715.
Step 7: Cobalt-precorrin 5A <=> Cobalt-precorrin 5B. Cobalt-precorrin 5A + H2O <=> Cobalt-precorrin 5B + Acetaldehyde (R07772, EC 3.7.1.12). Catalysed by cobalt-precorrin 5A hydrolase: A9K65_017720.
Step 8: Cobalt-precorrin 5B <=> Cobalt-precorrin 6. Reaction R07773. No gene is listed for this step.
Step 9: Cobalt-precorrin 6 <=> Cobalt-dihydro-precorrin 6. Cobalt-precorrin 6 + NADH + H+ <=> Cobalt-dihydro-precorrin 6 + NAD+ (R05812, EC 1.3.1.106). Catalysed by precorrin-6A/cobalt-precorrin-6A reductase: A9K65_017730.
Step 10: Cobalt-dihydro-precorrin 6 <=> Cobalt-precorrin 7. Cobalt-dihydro-precorrin 6 + S-Adenosyl-L-methionine <=> Cobalt-precorrin 7 + S-Adenosyl-L-homocysteine + CO2 (R07774, EC 2.1.1.196). Catalysed by precorrin-6B C5,15-methyltransferase / cobalt-precorrin-6B C5,C15-methyltransferase: A9K65_017725.
Step 11: Cobalt-precorrin 7 <=> Cobalt-precorrin 8. Cobalt-precorrin 7 + S-Adenosyl-L-methionine <=> Cobalt-precorrin 8 + S-Adenosyl-L-homocysteine (R07775, EC 2.1.1.289). Catalysed by precorrin-6B C5,15-methyltransferase / cobalt-precorrin-6B C5,C15-methyltransferase: A9K65_017725.
Step 12: Cobalt-precorrin 8 <=> Cobyrinate (R05814, EC 5.4.99.60). Catalysed by precorrin-8X/cobalt-precorrin-8 methylmutase: cobH.
Step 13: Cobyrinate <=> Cob(II)yrinate a,c diamide. Cobyrinate + 2 L-Glutamine + 2 ATP + 2 H2O <=> Cob(II)yrinate a,c diamide + 2 L-Glutamate + 2 ADP + 2 Orthophosphate (R05815, EC 6.3.5.11). Catalysed by cobyrinic acid a,c-diamide synthase: A9K65_017705.

[Heme biosynthesis, plants and bacteria, glutamate => heme (module M00121, partly present)]
Step 1: L-Glutamate <=> L-Glutamyl-tRNA(Glu). tRNA(Glu) + L-Glutamate + ATP <=> L-Glutamyl-tRNA(Glu) + Diphosphate + AMP (R05578, EC 6.1.1.17). Catalysed by glutamyl-tRNA synthetase: A9K65_022135, A9K65_022880.
Step 2: L-Glutamyl-tRNA(Glu) <=> (S)-4-Amino-5-oxopentanoate. Reaction R04109. No gene is listed for this step.
Step 3: (S)-4-Amino-5-oxopentanoate <=> 5-Aminolevulinate. 5-Aminolevulinate <=> (S)-4-Amino-5-oxopentanoate (R02272, EC 5.4.3.8). Catalysed by glutamate-1-semialdehyde 2,1-aminomutase: A9K65_001295, A9K65_001795.
Step 4: 5-Aminolevulinate <=> Porphobilinogen. 2 5-Aminolevulinate <=> Porphobilinogen + 2 H2O (R00036, EC 4.2.1.24). Catalysed by porphobilinogen synthase: A9K65_024765.
Step 5: Porphobilinogen <=> Hydroxymethylbilane. 4 Porphobilinogen + H2O <=> Hydroxymethylbilane + 4 Ammonia (R00084, EC 2.5.1.61). Catalysed by hydroxymethylbilane synthase: A9K65_005425.
Step 6: Hydroxymethylbilane <=> Uroporphyrinogen III. Hydroxymethylbilane <=> Uroporphyrinogen III + H2O (R03165, EC 4.2.1.75). Catalysed by uroporphyrinogen-III synthase: A9K65_005430.
Step 7: Uroporphyrinogen III <=> Coproporphyrinogen III. Uroporphyrinogen III <=> Coproporphyrinogen III + 4 CO2 (R03197, EC 4.1.1.37). Catalysed by uroporphyrinogen decarboxylase: A9K65_004495.
Step 8: Coproporphyrinogen III <=> Protoporphyrinogen IX. Coproporphyrinogen III + Oxygen <=> Protoporphyrinogen IX + 2 CO2 + 2 H2O (R03220, EC 1.3.3.3). Catalysed by coproporphyrinogen III oxidase: A9K65_011240. Alternatively: Coproporphyrinogen III + 2 S-Adenosyl-L-methionine <=> Protoporphyrinogen IX + 2 CO2 + 2 L-Methionine + 2 5'-Deoxyadenosine (R06895, EC 1.3.98.3). Catalysed by oxygen-independent coproporphyrinogen III oxidase: A9K65_029970, A9K65_030675.
Step 9: Protoporphyrinogen IX <=> Protoporphyrin. Protoporphyrinogen IX + 3 Acceptor <=> Protoporphyrin + 3 Reduced acceptor (R12605, EC 1.3.99.-). Catalysed by protoporphyrinogen IX oxidase: A9K65_004500.
Step 10: Protoporphyrin <=> Heme. Protoporphyrin + Fe2+ <=> Heme + 2 H+ (R00310, EC 4.98.1.1). Catalysed by protoporphyrin/coproporphyrin ferrochelatase: A9K65_009860.

[Photorespiration (module M00532, partly present)]
Step 1: D-Ribulose 1,5-bisphosphate <=> 2-Phosphoglycolate + 3-Phospho-D-glycerate. D-Ribulose 1,5-bisphosphate + Oxygen <=> 3-Phospho-D-glycerate + 2-Phosphoglycolate (R03140, EC 4.1.1.39). Catalysed by ribulose-bisphosphate carboxylase large chain: rbcL; ribulose-bisphosphate carboxylase small chain: A9K65_023740.
Step 2: 2-Phosphoglycolate <=> Glycolate. 2-Phosphoglycolate + H2O <=> Glycolate + Orthophosphate (R01334, EC 3.1.3.18). Catalysed by phosphoglycolate phosphatase: A9K65_000585, A9K65_020555, A9K65_023760.
Step 3: Glycolate + Oxygen <=> Glyoxylate + Hydrogen peroxide (R00475, EC 1.1.3.15). Catalysed by glycolate dehydrogenase FAD-linked subunit: A9K65_013195; glycolate dehydrogenase FAD-binding subunit: A9K65_013205; glycolate dehydrogenase iron-sulfur subunit: A9K65_013210.
Step 4: Hydrogen peroxide => Oxygen. 2 Hydrogen peroxide <=> Oxygen + 2 H2O (R00009, EC 1.11.1.6). Catalysed by catalase: A9K65_029805.
Step 5: From the product of step 3: Glyoxylate + L-Glutamate <=> 2-Oxoglutarate + Glycine. Glycine + 2-Oxoglutarate <=> Glyoxylate + L-Glutamate (R00372, EC 2.6.1.44, 2.6.1.-). Catalysed by alanine-glyoxylate transaminase / serine-glyoxylate transaminase / serine-pyruvate transaminase: A9K65_010645; 2-aminoadipate transaminase: A9K65_031210.
  Alternative to step 5: Glyoxylate <=> Glycine. L-Alanine + Glyoxylate <=> Pyruvate + Glycine (R00369, EC 2.6.1.44, 2.6.1.-). Catalysed by alanine-glyoxylate transaminase / serine-glyoxylate transaminase / serine-pyruvate transaminase: A9K65_010645; 2-aminoadipate transaminase: A9K65_031210.
Step 6: Glycine <=> L-Serine. Reaction R00945 (glyA), as in step 4 of module M00975.
Step 7: L-Serine + Glyoxylate <=> Hydroxypyruvate + Glycine (R00588, EC 2.6.1.45). Catalysed by alanine-glyoxylate transaminase / serine-glyoxylate transaminase / serine-pyruvate transaminase: A9K65_010645.
Step 8: Hydroxypyruvate <=> D-Glycerate. D-Glycerate + NAD+ <=> Hydroxypyruvate + NADH + H+ (R01388, EC 1.1.1.26, 1.1.1.81). Catalysed by glyoxylate reductase: A9K65_000030; glyoxylate/hydroxypyruvate reductase: A9K65_000360, A9K65_020980. Alternatively: D-Glycerate + NADP+ <=> Hydroxypyruvate + NADPH + H+ (R01392, EC 1.1.1.79, 1.1.1.81). Catalysed by glyoxylate/hydroxypyruvate reductase: A9K65_000360, A9K65_020980.
Step 9: D-Glycerate <=> 3-Phospho-D-glycerate. Reaction R01514. No gene is listed for this step.
Step 10: From the product of step 7: Glycine <=> Ammonia. Reaction R01221 (A9K65_023210, A9K65_004570, A9K65_005140, A9K65_019880, A9K65_003500, A9K65_010630, A9K65_023200, A9K65_028215, A9K65_028290, A9K65_023205), as in step 4 of module M00621.

[KDO2-lipid A biosynthesis, Raetz pathway, LpxL-LpxM type (module M00060, partly present)]
Step 1: UDP-N-acetyl-alpha-D-glucosamine <=> UDP-3-O-(3-hydroxytetradecanoyl)-N-acetylglucosamine. (3R)-3-Hydroxytetradecanoyl-[acyl-carrier protein] + UDP-N-acetyl-alpha-D-glucosamine <=> Acyl-carrier protein + UDP-3-O-(3-hydroxytetradecanoyl)-N-acetylglucosamine (R04567, EC 2.3.1.129). Catalysed by UDP-N-acetylglucosamine acyltransferase: A9K65_022155.
Step 2: UDP-3-O-(3-hydroxytetradecanoyl)-N-acetylglucosamine <=> UDP-3-O-(3-hydroxytetradecanoyl)-D-glucosamine. UDP-3-O-(3-hydroxytetradecanoyl)-N-acetylglucosamine + H2O <=> UDP-3-O-(3-hydroxytetradecanoyl)-D-glucosamine + Acetate (R04587, EC 3.5.1.108). Catalysed by UDP-3-O-[3-hydroxymyristoyl] N-acetylglucosamine deacetylase: A9K65_017110.
Step 3: UDP-3-O-(3-hydroxytetradecanoyl)-D-glucosamine <=> UDP-2,3-bis(3-hydroxytetradecanoyl)glucosamine. UDP-3-O-(3-hydroxytetradecanoyl)-D-glucosamine + (3R)-3-Hydroxytetradecanoyl-[acyl-carrier protein] <=> UDP-2,3-bis(3-hydroxytetradecanoyl)glucosamine + Acyl-carrier protein (R04550, EC 2.3.1.191). Catalysed by UDP-3-O-[3-hydroxymyristoyl] glucosamine N-acyltransferase: A9K65_022165.
Step 4: UDP-2,3-bis(3-hydroxytetradecanoyl)glucosamine <=> Lipid X. UDP-2,3-bis(3-hydroxytetradecanoyl)glucosamine + H2O <=> UMP + Lipid X (R04549, EC 3.6.1.54). Catalysed by UDP-2,3-diacylglucosamine hydrolase: A9K65_022150.
Step 5: UDP-2,3-bis(3-hydroxytetradecanoyl)glucosamine + Lipid X <=> Lipid A disaccharide. UDP-2,3-bis(3-hydroxytetradecanoyl)glucosamine + Lipid X <=> UDP + Lipid A disaccharide (R04606, EC 2.4.1.182). Catalysed by lipid-A-disaccharide synthase: A9K65_022145.
Step 6: Lipid A disaccharide <=> 2,3,2'3'-Tetrakis(3-hydroxytetradecanoyl)-D-glucosaminyl-1,6-beta-D-glucosamine 1,4'-bisphosphate. ATP + Lipid A disaccharide <=> ADP + 2,3,2'3'-Tetrakis(3-hydroxytetradecanoyl)-D-glucosaminyl-1,6-beta-D-glucosamine 1,4'-bisphosphate (R04657, EC 2.7.1.130). Catalysed by tetraacyldisaccharide 4'-kinase: A9K65_025210.
Step 7: 2,3,2'3'-Tetrakis(3-hydroxytetradecanoyl)-D-glucosaminyl-1,6-beta-D-glucosamine 1,4'-bisphosphate <=> 3-Deoxy-D-manno-octulosonyl-lipid IV(A). 2,3,2'3'-Tetrakis(3-hydroxytetradecanoyl)-D-glucosaminyl-1,6-beta-D-glucosamine 1,4'-bisphosphate + CMP-3-deoxy-D-manno-octulosonate <=> 3-Deoxy-D-manno-octulosonyl-lipid IV(A) + CMP (R04658, EC 2.4.99.12). Catalysed by 3-deoxy-D-manno-octulosonic-acid transferase: A9K65_025215.
Step 8: 3-Deoxy-D-manno-octulosonyl-lipid IV(A) <=> KDO2-lipid IVA. 3-Deoxy-D-manno-octulosonyl-lipid IV(A) + CMP-3-deoxy-D-manno-octulosonate <=> KDO2-lipid IVA + CMP (R05074, EC 2.4.99.13). Catalysed by 3-deoxy-D-manno-octulosonic-acid transferase: A9K65_025215.
Step 9: KDO2-lipid IVA <=> Lauroyl-KDO2-lipid IV(A). Dodecanoyl-[acyl-carrier protein] + KDO2-lipid IVA <=> Lauroyl-KDO2-lipid IV(A) + Acyl-carrier protein (R05146, EC 2.3.1.241). Catalysed by Kdo2-lipid IVA lauroyltransferase/acyltransferase: A9K65_018455.
Step 10: Lauroyl-KDO2-lipid IV(A) <=> KDO2-lipid A. Reaction R05075. No gene is listed for this step.

[Cobalamin biosynthesis, cobyrinate a,c-diamide => cobalamin (module M00122, partly present)]
Step 1: Cob(II)yrinate a,c diamide <=> Adenosyl cobyrinate a,c diamide. 2 ATP + 2 Cob(II)yrinate a,c diamide + [Reduced NADPH---hemoprotein reductase] <=> 2 Triphosphate + 2 Adenosyl cobyrinate a,c diamide + [Oxidized NADPH---hemoprotein reductase] (R12184, EC 2.5.1.17). Catalysed by cob(I)alamin adenosyltransferase: A9K65_008065; cob(I)alamin adenosyltransferase: A9K65_017940.
Step 2: Adenosyl cobyrinate a,c diamide <=> Adenosyl cobyrinate hexaamide. Adenosyl cobyrinate a,c diamide + 4 L-Glutamine + 4 ATP + 4 H2O <=> Adenosyl cobyrinate hexaamide + 4 L-Glutamate + 4 Orthophosphate + 4 ADP (R05225, EC 6.3.5.10). Catalysed by adenosylcobyric acid synthase: A9K65_018395.
Step 3: Adenosyl cobyrinate hexaamide <=> Adenosyl cobinamide. ATP + Adenosyl cobyrinate hexaamide + (R)-1-Aminopropan-2-ol <=> ADP + Orthophosphate + Adenosyl cobinamide (R07302, EC 6.3.1.10). Catalysed by cobalamin biosynthesis protein CobC: A9K65_017950; adenosylcobinamide-phosphate synthase: A9K65_017945.
Step 4: Adenosyl cobinamide <=> Adenosyl cobinamide phosphate. Adenosyl cobinamide + ATP <=> Adenosyl cobinamide phosphate + ADP (R05221, EC 2.7.1.156). Catalysed by adenosylcobinamide kinase / adenosylcobinamide-phosphate guanylyltransferase: A9K65_017935. Alternatively: Adenosyl cobinamide + GTP <=> Adenosyl cobinamide phosphate + GDP (R06558, EC 2.7.1.156). Catalysed by adenosylcobinamide kinase / adenosylcobinamide-phosphate guanylyltransferase: A9K65_017935.
  Alternative to steps 3-4: Adenosyl cobyrinate hexaamide <=> Adenosyl cobinamide phosphate. Adenosyl cobyrinate hexaamide + D-1-Aminopropan-2-ol O-phosphate + ATP <=> Adenosyl cobinamide phosphate + ADP + Orthophosphate (R06529, EC 6.3.1.10). Catalysed by cobalamin biosynthesis protein CobC: A9K65_017950; adenosylcobinamide-phosphate synthase: A9K65_017945.
Step 5: Adenosyl cobinamide phosphate <=> Adenosine-GDP-cobinamide. Adenosyl cobinamide phosphate + GTP <=> Adenosine-GDP-cobinamide + Diphosphate (R05222, EC 2.7.7.62). Catalysed by adenosylcobinamide kinase / adenosylcobinamide-phosphate guanylyltransferase: A9K65_017935.
Step 6: New starting compound: Dimethylbenzimidazole <=> N1-(5-Phospho-alpha-D-ribosyl)-5,6-dimethylbenzimidazole. Nicotinate D-ribonucleotide + Dimethylbenzimidazole <=> Nicotinate + N1-(5-Phospho-alpha-D-ribosyl)-5,6-dimethylbenzimidazole + H+ (R04148, EC 2.4.2.21). Catalysed by nicotinate-nucleotide--dimethylbenzimidazole phosphoribosyltransferase: A9K65_017695, A9K65_020720.
Step 7: N1-(5-Phospho-alpha-D-ribosyl)-5,6-dimethylbenzimidazole <=> alpha-Ribazole. Reaction R04594. No gene is listed for this step.
Step 8: Adenosine-GDP-cobinamide + alpha-Ribazole <=> Cobamide coenzyme. Cobamide coenzyme + GMP <=> Adenosine-GDP-cobinamide + alpha-Ribazole (R05223, EC 2.7.8.26). Catalysed by adenosylcobinamide-GDP ribazoletransferase: A9K65_017700.

[Riboflavin biosynthesis, plants and bacteria, GTP => riboflavin/FMN/FAD (module M00125, partly present)]
Step 1: GTP <=> 2,5-Diamino-6-(5-phospho-D-ribosylamino)pyrimidin-4(3H)-one. GTP + 4 H2O <=> Formate + 2,5-Diamino-6-(5-phospho-D-ribosylamino)pyrimidin-4(3H)-one + 2 Orthophosphate (R00425, EC 3.5.4.25). Catalysed by 3,4-dihydroxy 2-butanone 4-phosphate synthase / GTP cyclohydrolase II: A9K65_027720.
Step 2: 2,5-Diamino-6-(5-phospho-D-ribosylamino)pyrimidin-4(3H)-one <=> 5-Amino-6-(5'-phosphoribosylamino)uracil. 2,5-Diamino-6-(5-phospho-D-ribosylamino)pyrimidin-4(3H)-one + H2O <=> 5-Amino-6-(5'-phosphoribosylamino)uracil + Ammonia (R03459, EC 3.5.4.26). Catalysed by diaminohydroxyphosphoribosylaminopyrimidine deaminase / 5-amino-6-(5-phosphoribosylamino)uracil reductase: A9K65_024715.
Step 3: 5-Amino-6-(5'-phosphoribosylamino)uracil <=> 5-Amino-6-(5'-phospho-D-ribitylamino)uracil. 5-Amino-6-(5'-phospho-D-ribitylamino)uracil + NADP+ <=> 5-Amino-6-(5'-phosphoribosylamino)uracil + NADPH + H+ (R03458, EC 1.1.1.193). Catalysed by diaminohydroxyphosphoribosylaminopyrimidine deaminase / 5-amino-6-(5-phosphoribosylamino)uracil reductase: A9K65_024715.
Step 4: 5-Amino-6-(5'-phospho-D-ribitylamino)uracil <=> 5-Amino-6-(1-D-ribitylamino)uracil. Reaction R07280. No gene is listed for this step.
Step 5: New starting compound: D-Ribulose 5-phosphate <=> L-3,4-Dihydroxybutan-2-one 4-phosphate. D-Ribulose 5-phosphate <=> L-3,4-Dihydroxybutan-2-one 4-phosphate + Formate (R07281, EC 4.1.99.12). Catalysed by 3,4-dihydroxy 2-butanone 4-phosphate synthase / GTP cyclohydrolase II: A9K65_027720.
Step 6: 5-Amino-6-(1-D-ribitylamino)uracil + L-3,4-Dihydroxybutan-2-one 4-phosphate <=> 6,7-Dimethyl-8-(D-ribityl)lumazine. 5-Amino-6-(1-D-ribitylamino)uracil + L-3,4-Dihydroxybutan-2-one 4-phosphate <=> 6,7-Dimethyl-8-(D-ribityl)lumazine + 2 H2O + Orthophosphate (R04457, EC 2.5.1.78). Catalysed by 6,7-dimethyl-8-ribityllumazine synthase: A9K65_024695, A9K65_028370.
Step 7: 6,7-Dimethyl-8-(D-ribityl)lumazine <=> Riboflavin. 2 6,7-Dimethyl-8-(D-ribityl)lumazine <=> Riboflavin + 5-Amino-6-(1-D-ribitylamino)uracil (R00066, EC 2.5.1.9). Catalysed by riboflavin synthase: A9K65_024710.
Step 8: Riboflavin <=> FMN. ATP + Riboflavin <=> ADP + FMN (R00549, EC 2.7.1.26). Catalysed by riboflavin kinase / FMN adenylyltransferase: A9K65_025320.
Step 9: FMN <=> FAD. ATP + FMN <=> Diphosphate + FAD (R00161, EC 2.7.7.2). Catalysed by riboflavin kinase / FMN adenylyltransferase: A9K65_025320.

[Deoxyribonucleotide biosynthesis, ADP/GDP/CDP/UDP => dATP/dGTP/dCTP/dUTP (module M00053, partly present)]
Step 1: ADP <=> dADP. dADP + Thioredoxin disulfide + H2O <=> Thioredoxin + ADP (R02017, EC 1.17.4.1). Catalysed by ribonucleoside-diphosphate reductase alpha chain: A9K65_023555.
Step 2: dADP <=> dATP. ATP + dADP <=> ADP + dATP (R01137, EC 2.7.4.6). Catalysed by nucleoside-diphosphate kinase: A9K65_025920.
Step 3: New starting compound: GDP <=> dGDP. dGDP + Thioredoxin disulfide + H2O <=> GDP + Thioredoxin (R02019, EC 1.17.4.1). Catalysed by ribonucleoside-diphosphate reductase alpha chain: A9K65_023555.
Step 4: dGDP <=> dGTP. ATP + dGDP <=> ADP + dGTP (R01857, EC 2.7.4.6). Catalysed by nucleoside-diphosphate kinase: A9K65_025920.
Step 5: New starting compound: CDP <=> dCDP. dCDP + Thioredoxin disulfide + H2O <=> Thioredoxin + CDP (R02024, EC 1.17.4.1). Catalysed by ribonucleoside-diphosphate reductase alpha chain: A9K65_023555.
Step 6: dCDP <=> dCTP. ATP + dCDP <=> ADP + dCTP (R02326, EC 2.7.4.6). Catalysed by nucleoside-diphosphate kinase: A9K65_025920.
Step 7: New starting compound: UDP <=> dUDP. dUDP + Thioredoxin disulfide + H2O <=> Thioredoxin + UDP (R02018, EC 1.17.4.1). Catalysed by ribonucleoside-diphosphate reductase alpha chain: A9K65_023555.
Step 8: dUDP <=> dUTP. ATP + dUDP <=> ADP + dUTP (R02331, EC 2.7.4.6). Catalysed by nucleoside-diphosphate kinase: A9K65_025920.

[Methionine biosynthesis, aspartate => homoserine => methionine (module M00017, partly present)]
Step 1: L-Aspartate <=> 4-Phospho-L-aspartate. Reaction R00480 (A9K65_008235), as in step 1 of module M00016.
Step 2: 4-Phospho-L-aspartate <=> L-Aspartate 4-semialdehyde. Reaction R02291 (A9K65_004840), as in step 2 of module M00016.
Step 3: L-Aspartate 4-semialdehyde <=> L-Homoserine. Reaction R01773 (A9K65_023390), as in step 3 of module M00018. Alternatively: Reaction R01775 (A9K65_023390), as in step 3 of module M00018.
Step 4: L-Homoserine <=> O-Succinyl-L-homoserine. Succinyl-CoA + L-Homoserine <=> CoA + O-Succinyl-L-homoserine (R01777, EC 2.3.1.46). Catalysed by homoserine O-acetyltransferase/O-succinyltransferase: A9K65_007855.
Step 5: O-Succinyl-L-homoserine <=> L-Cystathionine. Reaction R03260. No gene is listed for this step.
Step 6: From the product of step 3: L-Homoserine <=> O-Phospho-L-homoserine. Reaction R01771 (A9K65_020865, A9K65_027565), as in step 4 of module M00018.
Step 7: O-Phospho-L-homoserine <=> L-Cystathionine. Reaction R13363. No gene is listed for this step.
Step 8: L-Cystathionine <=> L-Homocysteine. L-Cystathionine + H2O <=> L-Homocysteine + Ammonia + Pyruvate (R01286, EC 4.4.1.13). Catalysed by cysteine-S-conjugate beta-lyase: A9K65_025660.
Step 9: L-Homocysteine <=> L-Methionine. 5-Methyltetrahydrofolate + L-Homocysteine <=> Tetrahydrofolate + L-Methionine (R00946, EC 2.1.1.13). Catalysed by 5-methyltetrahydrofolate--homocysteine methyltransferase: A9K65_012510, A9K65_018180, A9K65_018300.

[Pimeloyl-ACP biosynthesis, BioC-BioH pathway, malonyl-ACP => pimeloyl-ACP (module M00572, partly present)]
Step 1: Malonyl-[acyl-carrier protein] <=> Malonyl-[acp] methyl ester. Reaction R09543. No gene is listed for this step.
Step 2: Malonyl-[acp] methyl ester <=> 3-Ketoglutaryl-[acp] methyl ester. Malonyl-[acp] methyl ester + Malonyl-[acyl-carrier protein] <=> 3-Ketoglutaryl-[acp] methyl ester + CO2 + Acyl-carrier protein (R10115, EC 2.3.1.179, 2.3.1.41). Catalysed by 3-oxoacyl-[acyl-carrier-protein] synthase I: A9K65_000055, A9K65_033220; 3-oxoacyl-[acyl-carrier-protein] synthase II: A9K65_002840, A9K65_018465, A9K65_018470, A9K65_026115.
